One subsystem of AGORA2 Pseudomonas fluorescens SBW25, a genome-scale metabolic model of Pseudomonas fluorescens SBW25, version 2.01: 22 reactions and 11 genes.
Reactions are grouped by the subsystem they have in other AGORA2 strains.

reaction | equation | compartment | EC | gene rule | PMID
oxidoreductase | 2-Octaprenyl-3-methyl-6-methoxy-1,4-benzoquinone + NADPH + O2 → H2O + NADP+ + 2-Octaprenyl-3-methyl-5-hydroxy-6-methoxy-1,4-benzoquinone | cytoplasm | 1.14.13.- | 216595.4.5998_16.peg | -
3-demethylubiquinone-9 3-o-methyltransferase | S-Adenosyl-L-methionine + 2-Octaprenyl-3-methyl-5-hydroxy-6-methoxy-1,4-benzoquinone ⇌ S-Adenosyl-L-homocysteine + Ubiquinone-8 | cytoplasm | 2.1.1.64 | 216595.4.1863_11.peg or 216595.4.1863_11.peg or 216595.4.868_11.peg or 216595.4.868_11.peg | -
S-adenosylmethione:2-demthylmenaquinone methyltransferase (menaquinone 8) | 2-Demethylmenaquinone 8 + S-Adenosyl-L-methionine ⇌ S-Adenosyl-L-homocysteine + H+ + Menaquinone 8 | cytoplasm | - | 216595.4.624.peg or 216595.4.2522.peg | -
Chorismate pyruvate lyase | chorismate → 4-hydroxybenzoate + Pyruvate | cytoplasm | 4.1.3.40 | 216595.4.6157_1.peg | -
Hydroxybenzoate octaprenyltransferase | 4-hydroxybenzoate + all-trans-Octaprenyl diphosphate → 3-Octaprenyl-4-hydroxybenzoate + Diphosphate | cytoplasm | 2.5.1.39 | 216595.4.6158_4.peg | -
Octaprenyl-hydroxybenzoate decarboxylase | 3-Octaprenyl-4-hydroxybenzoate + H+ → 2-Octaprenylphenol + CO2 | cytoplasm | 4.1.1.- | PFLU_RS29025 or PFLU_RS26730 | -
R04987 | 2-Octaprenylphenol + H+ + NADPH + O2 → 2-Octaprenyl-6-hydroxyphenol + H2O + NADP+ | cytoplasm | 1.14.13.- | 216595.4.5998_16.peg | -
2-octaprenyl-6-hydroxyphenol methylase | 2-Octaprenyl-6-hydroxyphenol + S-Adenosyl-L-methionine → 2-Octaprenyl-6-methoxyphenol + S-Adenosyl-L-homocysteine + H+ | cytoplasm | 2.1.1.222, 2.1.1.64 | 216595.4.1863_11.peg or 216595.4.1863_11.peg or 216595.4.868_11.peg or 216595.4.868_11.peg | -
2-octaprenyl-6-methoxyphenol hydroxylase | 2-Octaprenyl-6-methoxyphenol + O2 → 2-Octaprenyl-6-methoxy-1,4-benzoquinone + H2O | cytoplasm | 1.14.13.- | 216595.4.6000.peg | -
2-octaprenyl-6-methoxyphenol hydroxylase (anaerobic) | 2-Octaprenyl-6-methoxyphenol + 2 ATP + 3 H2O + NAD+ → 2-Octaprenyl-6-methoxy-1,4-benzoquinol + 2 ADP + 3 H+ + NADH + 2 phosphate | cytoplasm | 1.14.13.- | - | -
2-Octaprenyl-6-methoxy-benzoquinol methylase | 2-Octaprenyl-6-methoxy-1,4-benzoquinol + S-Adenosyl-L-methionine → 2-Octaprenyl-3-methyl-6-methoxy- 1,4-benzoquinol + S-Adenosyl-L-homocysteine + H+ | cytoplasm | 2.1.1.201 | - | -
2-Octaprenyl-3-methyl-6-methoxy-1,4-benzoquinol hydroxylase (anaerobic) | 2-Octaprenyl-3-methyl-6-methoxy- 1,4-benzoquinol + 2 ATP + 3 H2O + NAD+ → 2-Octaprenyl-3-methyl-5-hydroxy-6-methoxy-1,4-benzoquinol + 2 ADP + 3 H+ + NADH + 2 phosphate | cytoplasm | 1.14.13.- | - | -
3-Dimethylubiquinonol 3-methyltransferase | 2-Octaprenyl-3-methyl-5-hydroxy-6-methoxy-1,4-benzoquinol + S-Adenosyl-L-methionine → S-Adenosyl-L-homocysteine + H+ + Ubiquinol-8 | cytoplasm | 2.1.1.64 | - | -
2-Octaprenylphenol hydroxylase (anaerobic) | 2-Octaprenylphenol + 2 ATP + 3 H2O + NAD+ → 2-Octaprenyl-6-hydroxyphenol + 2 ADP + 3 H+ + NADH + 2 phosphate | cytoplasm | - | - | -
2 succinyl 6 hydroxy 2 4 cyclohexadiene 1 carboxylate synthase | 2-Oxoglutarate + H+ + Isochorismate ⇌ 2-Succinyl-6-hydroxy-2,4-cyclohexadiene-1-carboxylate + CO2 + Pyruvate | cytoplasm | 4.2.99.20, 2.2.1.9 | - | -
O-succinylbenzoate-CoA synthase | 2-Succinyl-6-hydroxy-2,4-cyclohexadiene-1-carboxylate → H2O + o-Succinylbenzoate | cytoplasm | 4.2.1.- | - | -
o-succinylbenzoate-CoA ligase | ATP + CoA + o-Succinylbenzoate → AMP + Diphosphate + O-Succinylbenzoyl-CoA | cytoplasm | 6.2.1.26 | - | -
naphthoate synthase | O-Succinylbenzoyl-CoA → CoA + 1,4-Dihydroxy-2-naphthoate | cytoplasm | 4.1.3.36 | - | -
1,4-dihydroxy-2-naphthoate octaprenyltransferase | 1,4-Dihydroxy-2-naphthoate + H+ + all-trans-Octaprenyl diphosphate → 2-Demethylmenaquinol 8 + CO2 + Diphosphate | cytoplasm | 2.5.1.74 | - | -
S-adenosylmethione:2-demthylmenaquinole methyltransferase (menaquinone 8) | 2-Demethylmenaquinol 8 + S-Adenosyl-L-methionine → S-Adenosyl-L-homocysteine + H+ + Menaquinol 8 | cytoplasm | 2.1.1.163 | - | -
isochorismate synthase | chorismate ⇌ Isochorismate | cytoplasm | 5.4.99.6 | - | -
1,4-dihydroxy-2-naphthoyl-CoA hydrolase | 1,4-Dihydroxy-2-naphthoyl-CoA + H2O → CoA + 1,4-Dihydroxy-2-naphthoate + H+ | cytoplasm | - | 216595.4.2067.peg | -

Subsystem: Ubiquinone and other terpenoid-quinone biosynthesis